Cardiolipin Biosynthesis CL(i-15:0/i-15:0/i-18:0/i-21:0) (PW452073)

Organism: Homo sapiens
Category: Metabolic

Description:
Cardiolipin (CL) is an important component of the inner mitochondrial membrane where it constitutes about 20% of the total lipid composition. It is essential for the optimal function of numerous enzymes that are involved in mitochondrial energy metabolism (Wikipedia). Cardiolipin biosynthesis occurs mainly in the mitochondria, but there also exists an alternative synthesis route for CDP-diacylglycerol that takes place in the endoplasmic reticulum. This second route may supplement this pathway. All membrane-localized enzymes are coloured dark green in the image. First, dihydroxyacetone phosphate (or glycerone phosphate) from glycolysis is used by the cytosolic enzyme glycerol-3-phosphate dehydrogenase [NAD(+)] to synthesize sn-glycerol 3-phosphate. Second, the mitochondrial outer membrane enzyme glycerol-3-phosphate acyltransferase esterifies an acyl-group to the sn-1 position of sn-glycerol 3-phosphate to form 1-acyl-sn-glycerol 3-phosphate (lysophosphatidic acid or LPA). Third, the enzyme 1-acyl-sn-glycerol-3-phosphate acyltransferase converts LPA into phosphatidic acid (PA or 1,2-diacyl-sn-glycerol 3-phosphate) by esterifying an acyl-group to the sn-2 position of the glycerol backbone. PA is then transferred to the inner mitochondrial membrane to continue cardiolipin synthesis. Fourth, magnesium-dependent phosphatidate cytidylyltransferase catalyzes the conversion of PA into CDP-diacylglycerol. Fifth, CDP-diacylglycerol--glycerol-3-phosphate 3-phosphatidyltransferase synthesizes phosphatidylglycerophosphate (PGP). Sixth, phosphatidylglycerophosphatase and protein-tyrosine phosphatase dephosphorylates PGP to form phosphatidylglycerol (PG). Last, cardiolipin synthase catalyzes the synthesis of cardiolipin by transferring a phosphatidyl group from a second CDP-diacylglycerol to PG. It requires a divalent metal cation cofactor.

Reactions among these elements:
1. Dihydroxyacetone phosphate + NADH => Glycerol 3-phosphate + NAD; catalyst: Glycerol-3-phosphate dehydrogenase [NAD(+)], cytoplasmic (GPD1)
2. Isopentadecanoyl-CoA + Glycerol 3-phosphate => Coenzyme A + LysoPA(i-15:0/0:0); catalyst: Glycerol-3-phosphate acyltransferase

Proteins:
Glycerol-3-phosphate dehydrogenase [NAD(+)], cytoplasmic (GPD1, P21695); 1-Acyl-sn-glycerol-3-phosphate acyltransferase epsilon (AGPAT5, Q9NUQ2); Phosphatidate cytidylyltransferase 2 (CDS2, O95674); CDP-diacylglycerol--glycerol-3-phosphate 3-phosphatidyltransferase, mitochondrial (PGS1, Q32NB8); Phosphatidylglycerophosphatase and protein-tyrosine phosphatase 1 (PTPMT1, Q8WUK0); Cardiolipin synthase (CRLS1, Q9UJA2); Glycerol-3-phosphate acyltransferase

Genes in the diagram:
GPAM

Metabolites:
CDP-DG(i-15:0/i-15:0); CDP-DG(i-18:0/i-21:0); Coenzyme A; Cytidine monophosphate; Cytidine triphosphate; Dihydroxyacetone phosphate; Glycerol 3-phosphate; Hydrogen Ion; Isopentadecanoyl-CoA; LysoPA(i-15:0/0:0); NAD; NADH; PA(i-15:0/i-15:0); PG(16:0/16:0); Phosphate; Pyrophosphate; Water

References:
PMID 16678169, PMID 21173190, PMID 22409430, PMID 16460752